AGORA2 Bacillus cereus BAG3O 2: O-glycan degradation
Organism: Bacillus cereus BAG3O 2
5 reactions and 2 genes.

1. GD1b synthase
   CMP-N-acetyl-beta-neuraminate(2-) + ganglioside GM1 <=> CMP + GD1b + H+  (cytosol)
   Genes: IE1_RS06860

2. GD2 synthase
   N-Acetyl-D-galactosaminyl-1,4-beta-N-acetylneuraminyl-2,3-alpha-D- galactosyl-1,4-beta-D-glucosylceramide + CMP-N-acetyl-beta-neuraminate(2-) <=> CMP + GD2 + H+  (cytosol)
   Genes: IE1_RS06860

3. GQ1 synthase
   CMP-N-acetyl-beta-neuraminate(2-) + GT1a <=> CMP + GQ1 + H+  (cytosol)
   Genes: IE1_RS06860

4. GT1b synthase
   CMP-N-acetyl-beta-neuraminate(2-) + N-acetylneuraminosyl-D-galactosyl-N-acetyl-D-galactosaminyl-(N-acetylneuraminosyl)-D-galactosyl-D-glucosylceramide dianion <=> CMP + GT1b + H+  (cytosol)
   Genes: IE1_RS06860

5. Sialidase, Cytosol (Neu2)
   GT1b + H2O => N-acetylneuraminate + GD1b  (cytosol)
   Genes: IE1_RS09000